One subsystem of AGORA2 Lactobacillus rhamnosus HN001, a genome-scale metabolic model of Lactobacillus rhamnosus HN001, version 2.01: 9 reactions and 11 genes.
Reactions are grouped by the subsystem they have in other AGORA2 strains.

reaction | equation | compartment | EC | gene rule | PMID
Acetyl Coenzyme A C-Acetyltransferase | 2 Acetyl-CoA <=> Acetoacetyl-CoA + CoA | cytoplasm | 2.3.1.9 | LRH_RS07995 or WP_005685403.1 or LRH_RS07995 | -
anthranilate phosphoribosyltransferase | anthranilate + 5-Phospho-alpha-D-ribose 1-diphosphate => Diphosphate + N-(5-Phospho-D-ribosyl)anthranilate | cytoplasm | 2.4.2.18 | 486408.6.2233_5.peg | -
phosphoribosylanthranilate isomerase | N-(5-Phospho-D-ribosyl)anthranilate <=> 1-(2-Carboxyphenylamino)-1-deoxy-D-ribulose 5-phosphate | cytoplasm | 5.3.1.24 | 486408.6.2235_6.peg | -
indole-3-glycerol-phosphate synthase | 1-(2-Carboxyphenylamino)-1-deoxy-D-ribulose 5-phosphate + H+ => C-(3-Indolyl)-glycerol 3-phosphate + CO2 + H2O | cytoplasm | 4.1.1.48 | 486408.6.2234_9.peg | -
tryptophan synthase (indoleglycerol phosphate) | C-(3-Indolyl)-glycerol 3-phosphate + L-serine => Glyceraldehyde 3-phosphate + H2O + L-tryptophan | cytoplasm | 4.2.1.20 | 486408.6.2236_11.peg or 486408.6.2237_10.peg | -
(1S,2R)-1-C-(indol-3-yl)glycerol 3-phosphate | C-(3-Indolyl)-glycerol 3-phosphate <=> Glyceraldehyde 3-phosphate + Indole | cytoplasm | 4.2.1.20 | LRH_RS02550 and LRH_RS02545 | -
tryptophan synthase (indole) | Indole + L-serine => H2O + L-tryptophan | cytoplasm | 4.2.1.122, 4.2.1.20 | LRH_RS02545 and LRH_RS02550 | -
5-(2-Formylethyl)-4,6-dihydroxypicolinate: NADP+ Oxidoreductase | 5-(beta-Formylethyl)-4,6-dihydroxypicolinate + H2O + NADP+ <=> 5-(beta-Carboxyethyl)-4,6-dihydroxypicolinate + 2 H+ + NADPH | cytoplasm | - | WP_005687023.1 or LRH_RS03380 | -
5-(2-Formylethyl)-4,6-dihydroxypicolinate: NAD+ Oxidoreductase | 5-(beta-Formylethyl)-4,6-dihydroxypicolinate + H2O + NAD+ <=> 5-(beta-Carboxyethyl)-4,6-dihydroxypicolinate + 2 H+ + NADH | cytoplasm | - | LRH_RS03380 or WP_005687023.1 | -

Subsystem: Tryptophan metabolism